One subsystem of EMBL GEMs Staphylococcus cohnii subsp cohnii 532, a genome-scale metabolic model of Staphylococcus cohnii subsp cohnii 532: 63 reactions and 51 genes.
The model file names no subsystems; reactions are grouped by the subsystem or pathway that their identifiers have in BiGG, VMH, KEGG or MetaCyc, so a group may be only a fragment of its pathway.

1. 5-dehydro-D-gluconate reductase, EC 1.1.1.69
   5-Dehydro-D-gluconate + H+ + NADPH <=> D-Gluconate + NADP+  (cytosol)
   Genes: WP_046207234.1 or WP_046207282.1

2. Gluconokinase, EC 2.7.1.12
   ATP + D-Gluconate => 6-Phospho-D-gluconate + ADP + H+  (cytosol)
   Genes: WP_046206792.1

3. N-acetylmuramate 6-phosphate hydrolase, EC 4.2.1.126
   N-acetylmuramate 6-phosphate + H2O => N-Acetyl-D-glucosamine 6-phosphate + D-Lactate  (cytosol)
   Genes: WP_046208486.1

4. N-acetylglucosamine-6-phosphate deacetylase, EC 3.5.1.25
   N-Acetyl-D-glucosamine 6-phosphate + H2O => Acetate + D-Glucosamine 6-phosphate  (cytosol)
   Genes: WP_046207380.1

5. Glucosamine-6-phosphate deaminase, EC 3.5.99.6
   D-Glucosamine 6-phosphate + H2O => D-Fructose 6-phosphate + Ammonium  (cytosol)
   Genes: WP_046207259.1

6. D-fructose 6-phosphate phosphatase
   D-Fructose 6-phosphate + H2O => D-Fructose + Phosphate  (cytosol)
   Genes: WP_046206775.1

7. Hexokinase (D-fructose:ATP), EC 2.7.1.4
   ATP + D-Fructose => ADP + D-Fructose 6-phosphate + H+  (cytosol)
   Genes: WP_046208007.1

8. Mannitol-1-phosphate 5-dehydrogenase, EC 1.1.1.17
   D-Mannitol 1-phosphate + NAD+ <=> D-Fructose 6-phosphate + H+ + NADH  (cytosol)
   Genes: WP_046207710.1

9. Mannose-6-phosphate isomerase, EC 5.3.1.8
   D-Mannose 6-phosphate <=> D-Fructose 6-phosphate  (cytosol)
   Genes: WP_046206674.1 or WP_046207725.1

10. N-acetylmannosamine 6-phosphate epimerase, EC 5.1.3.9
   N-Acetyl-D-mannosamine 6-phosphate <=> N-Acetyl-D-glucosamine 6-phosphate  (cytosol)
   Genes: WP_019470048.1

11. N-Acetylneuraminate lyase, EC 4.1.3.3
   N-Acetylneuraminate => N-Acetyl-D-mannosamine + Pyruvate  (cytosol)
   Genes: WP_046206773.1

12. N-acetyl-D-mannosamine kinase, EC 2.7.1.60
   N-Acetyl-D-mannosamine + ATP => N-Acetyl-D-mannosamine 6-phosphate + ADP + H+  (cytosol)
   Genes: WP_046206675.1 or WP_046207434.1

13. Adenosine hydrolase, EC 3.2.2.8
   Adenosine + H2O => Adenine + D-Ribose  (cytosol)
   Genes: WP_046207905.1

14. Ribokinase, EC 2.7.1.15
   ATP + D-Ribose => ADP + H+ + Alpha-D-Ribose 5-phosphate  (cytosol)
   Genes: WP_046206655.1 or WP_046207730.1

15. Phosphopentomutase, EC 5.4.2, 5.4.2.2, 5.4.2.7
   Alpha-D-Ribose 1-phosphate <=> Alpha-D-Ribose 5-phosphate  (cytosol)
   Genes: WP_046207735.1

16. Ribose 5-phosphate phosphatase
   H2O + Alpha-D-Ribose 5-phosphate => Phosphate + D-Ribose  (cytosol)
   Genes: WP_046206775.1

17. Alcohol dehydrogenase (methanol), EC 1.1.1.244
   Methanol + NAD+ <=> Formaldehyde + H+ + NADH  (cytosol)
   Genes: WP_046208571.1

18. Alcohol dehydrogenase (glycerol), EC 1.1.1.72
   D-Glyceraldehyde + H+ + NADH <=> Glycerol + NAD+  (cytosol)

19. Glycerol kinase, EC 2.7.1.30
   ATP + Glycerol => ADP + Glycerol 3-phosphate + H+  (cytosol)
   Genes: WP_046208594.1

20. Glycerol-3-phosphate dehydrogenase (NADP), EC 1.1.1.94
   Glycerol 3-phosphate + NADP+ <=> Dihydroxyacetone phosphate + H+ + NADPH  (cytosol)
   Genes: WP_046208225.1

21. Alkaline phosphatase, EC 3.1.3.2
   Dihydroxyacetone phosphate + H2O => Dihydroxyacetone + Phosphate  (cytosol)
   Genes: WP_046208489.1

22. Glycerol-3-phosphatase, EC 3.1.3.21
   Glycerol 3-phosphate + H2O => Glycerol + Phosphate  (cytosol)
   Genes: WP_046206775.1

23. Allantoate amidohydrolase, EC 3.5.3.9
   Allantoate + 2 H+ + 2 H2O => CO2 + 2 Ammonium + (-)-Ureidoglycolate  (cytosol)
   Genes: WP_046207021.1 or WP_046207023.1

24. L-fucose isomerase, EC 5.3.1.3
   D Arabinose <=> D-Ribulose  (cytosol)
   Genes: WP_046208598.1

25. Cytidine hydrolase, EC 3.2.2.8
   Cytidine + H2O => Cytosine + D-Ribose  (cytosol)
   Genes: WP_046206629.1 or WP_046207905.1

26. 2,4-dihydroxyhept-2-ene-1,7-dioic acid aldolase, EC 4.1.2.52
   2,4-Dihydroxyhept-2-enedioate => Pyruvate + Succinic semialdehyde  (cytosol)

27. Deoxyribokinase, EC 2.7.1.15
   ATP + Deoxyribose => 2-Deoxy-D-ribose 5-phosphate + ADP + H+  (cytosol)
   Genes: WP_046206655.1 or WP_046207730.1

28. Deoxyribose-phosphate aldolase, EC 4.1.2.4
   2-Deoxy-D-ribose 5-phosphate => Acetaldehyde + Glyceraldehyde 3-phosphate  (cytosol)
   Genes: WP_046207733.1

29. Aldehyde dehydrogenase (acetaldehyde, NAD), EC 1.2.1.5
   Acetaldehyde + H2O + NAD+ => Acetate + 2 H+ + NADH  (cytosol)
   Genes: WP_046206593.1 and WP_046207983.1

30. Phosphopentomutase 2 (deoxyribose), EC 5.4.2.7
   2-Deoxy-D-ribose 1-phosphate <=> 2-Deoxy-D-ribose 5-phosphate  (cytosol)
   Genes: WP_046207735.1

31. Fatty acid oxidation (Butanoyl-CoA )
   Butanoyl-CoA + FAD + H2O + NAD+ => Acetoacetyl-CoA + FADH2 + H+ + NADH  (cytosol)

32. Beta-fructofuranosidase, EC 3.2.1.26
   H2O + Sucrose 6-phosphate => D-Fructose + D-Glucose 6-phosphate  (cytosol)
   Genes: WP_046208008.1

33. Phosphoglucomutase, EC 5.4.2.5
   D-Glucose 1-phosphate <=> D-Glucose 6-phosphate  (cytosol)
   Genes: WP_046207709.1

34. Fructose-1-phosphate kinase, EC 2.7.1.56
   ATP + D-Fructose 1-phosphate => ADP + D-Fructose 1,6-bisphosphate + H+  (cytosol)
   Genes: WP_046207378.1

35. L-galactonate oxidoreductase, EC 1.1.1.
   L-Galactonate + NAD+ => H+ + NADH + D-Tagaturonate  (cytosol)

36. Glucuronate isomerase (D-galacturonate), EC 5.3.1.12
   D-Galacturonate <=> D-Tagaturonate  (cytosol)
   Genes: WP_040029914.1

37. A-galactosidase (melibiose), EC 3.2.1.22
   H2O + Melibiose => D-Galactose + D-Glucose  (cytosol)

38. Galactokinase, EC 2.7.1.6
   ATP + D-Galactose <=> ADP + Alpha-D-Galactose 1-phosphate + H+  (cytosol)
   Genes: WP_046208455.1

39. UDPglucose--hexose-1-phosphate uridylyltransferase, EC 2.7.7.12
   Alpha-D-Galactose 1-phosphate + UDPglucose <=> D-Glucose 1-phosphate + UDPgalactose  (cytosol)

40. UDPglucose 4-epimerase, EC 5.1.3.2
   UDPglucose <=> UDPgalactose  (cytosol)
   Genes: WP_046206666.1 or WP_046207221.1 or WP_046207245.1 or WP_046208454.1

41. Glucuronate isomerase (D-glucuronate), EC 5.3.1.12
   D-Glucuronate <=> D-Fructuronate  (cytosol)
   Genes: WP_040029914.1

42. Mannonate oxidoreductase, EC 1.1.1.57
   D-Mannonate + NAD+ <=> D-Fructuronate + H+ + NADH  (cytosol)

43. Hydroxypyruvate reductase (NADH), EC 1.1.1.81
   H+ + Hydroxypyruvate + NADH => (R)-Glycerate + NAD+  (cytosol)
   Genes: WP_046207514.1 or WP_046208476.1

44. Hydroxypyruvate reductase (NADPH), EC 1.1.1.81
   H+ + Hydroxypyruvate + NADPH => (R)-Glycerate + NADP+  (cytosol)
   Genes: WP_046207514.1

45. L-idonate 5-dehydrogenase, EC 1.1.1.366
   5-Dehydro-D-gluconate + H+ + NADH <=> L-Idonate + NAD+  (cytosol)

46. Ketoinositol reductase
   Myo-Inositol + NADP+ <=> H+ + NADPH + 2-Inosose  (cytosol)
   Genes: WP_046208281.1 or WP_046208360.1

47. B-galactosidase, EC 3.2.1.23
   H2O + Lactose => D-Galactose + D-Glucose  (cytosol)
   Genes: WP_046206929.1

48. B-galactosidase, EC 3.2.1.23
   H2O + Lactose => D-Galactose + D-Glucose  (periplasm)

49. Lactaldehyde dehydrogenase, EC 1.2.1.22
   H2O + L-Lactaldehyde + NAD+ => 2 H+ + L-Lactate + NADH  (cytosol)
   Genes: WP_046206780.1

50. Lacaldehyde reductase (S-propane-1,2-diol forming), EC 1.1.1.77
   H+ + L-Lactaldehyde + NADH <=> (S)-Propane-1,2-diol + NAD+  (cytosol)

51. D-mannonate hydrolyase, EC 4.2.1.8
   D-Mannonate => 2-Dehydro-3-deoxy-D-gluconate + H2O  (cytosol)
   Genes: WP_046207233.1

52. 2-dehydro-3-deoxygluconokinase, EC 2.7.1.45
   2-Dehydro-3-deoxy-D-gluconate + ATP => 2-Dehydro-3-deoxy-D-gluconate 6-phosphate + ADP + H+  (cytosol)
   Genes: WP_046207229.1

53. Phosphomannomutase, EC 5.4.2.8
   D-Mannose 1-phosphate <=> D-Mannose 6-phosphate  (cytosol)
   Genes: WP_046207907.1

54. Mannose 6-phosphate phosphatase
   H2O + D-Mannose 6-phosphate => D-Mannose + Phosphate  (cytosol)
   Genes: WP_046206775.1 or WP_046207513.1

55. Hexokinase (D-mannose:ATP), EC 2.7.1.7
   ATP + D-Mannose => ADP + H+ + D-Mannose 6-phosphate  (cytosol)

56. Sucrose hydrolyzing enzyme, EC 3.2.1.48
   H2O + Sucrose => D-Fructose + D-Glucose  (cytosol)
   Genes: WP_046208008.1

57. Trehalose-6-phosphate hydrolase, EC 3.2.1.93
   H2O + Alpha,alpha'-Trehalose 6-phosphate => D-Glucose 6-phosphate + D-Glucose  (cytosol)
   Genes: WP_046206990.1

58. Uridine hydrolase, EC 3.2.2.3
   H2O + Uridine => D-Ribose + Uracil  (cytosol)
   Genes: WP_046206629.1 or WP_046207905.1

59. 4-methyl-2-oxopentaoate dehydrogenase (ferredoxin)
   4-Methyl-2-oxopentanoate + CoA + Ferredoxin (oxidized form 4:2) <=> CO2 + H+ + Isovaleryl-CoA + Ferredoxin (reduced form 4:2)  (cytosol)

60. 3-methyl-2-oxobutanoate dehydrogenase (ferredoxin)
   3-Methyl-2-oxobutanoate + CoA + Ferredoxin (oxidized form 4:2) <=> CO2 + H+ + Isobutyryl-CoA + Ferredoxin (reduced form 4:2)  (cytosol)

61. 3-methyl-2-oxopentanoate dehydrogenase (ferredoxin)
   (S)-3-Methyl-2-oxopentanoate + CoA + Ferredoxin (oxidized form 4:2) <=> CO2 + H+ + 2-Methylbutanoyl-CoA + Ferredoxin (reduced form 4:2)  (cytosol)

62. Xylose isomerase, EC 5.3.1.5
   D-Xylose <=> D-Xylulose  (cytosol)

63. Xylulokinase, EC 2.7.1.17
   ATP + D-Xylulose => ADP + H+ + D-Xylulose 5-phosphate  (cytosol)
   Genes: WP_046206971.1

Genes: WP_046207234.1, WP_046207282.1, WP_046208486.1, WP_046206773.1, WP_046207905.1, WP_046207380.1, WP_046208571.1, WP_046206593.1, WP_046207983.1, WP_046208489.1, WP_046207021.1, WP_046207023.1, WP_019470048.1, WP_046206675.1, WP_046207434.1, WP_046208598.1, WP_046206629.1, WP_046207229.1, WP_046206655.1, WP_046207730.1, WP_046207733.1, WP_046206775.1, WP_046208008.1, WP_046207378.1, WP_046208225.1, WP_046207259.1, WP_046208455.1, WP_046208594.1, WP_046206792.1, WP_040029914.1, WP_046208007.1, WP_046207514.1, WP_046208476.1, WP_046208281.1, WP_046208360.1, WP_046206929.1, WP_046206780.1, WP_046207710.1, WP_046206674.1, WP_046207725.1, WP_046207513.1, WP_046207233.1, WP_046207709.1, WP_046207907.1, WP_046207735.1, WP_046206990.1, WP_046206666.1, WP_046207221.1, WP_046207245.1, WP_046208454.1, WP_046206971.1

Subsystem: Alternate Carbon Metabolism